Fatty acid oxidation in Escherichia coli DH1
Subsystem of AGORA2 Escherichia coli DH1, a genome-scale metabolic model of Escherichia coli DH1, version 2.01. It holds 20 reactions and 20 genes.

1. acetyl-CoA C-acyltransferase (butanoyl-CoA) (r) (ACACT2r), EC 2.3.1.16
   Acetyl-CoA + Butanoyl-CoA <=> 3-Oxohexanoyl-CoA + CoA  (cytosol)
   Genes: (ECDH1ME8569_RS12085 or ECDH1ME8569_RS11480 or WP_000531952.1 or ECDH1ME8569_RS19780 or WP_000438725.1) or (WP_000656030.1 or ECDH1ME8569_RS14620 or ECDH1ME8569_RS11480 or ECDH1ME8569_RS19780 or ECDH1ME8569_RS12085 or WP_000786547.1)

2. acetyl-CoA C-acyltransferase (hexanoyl-CoA) (r) (ACACT3r), EC 2.3.1.16
   Acetyl-CoA + Hexanoyl-CoA (n-C6:0CoA) <=> 3-Oxooctanoyl-CoA + CoA  (cytosol)
   Genes: WP_000438725.1 or ECDH1ME8569_RS11480 or ECDH1ME8569_RS19780 or WP_000531952.1 or ECDH1ME8569_RS12085

3. acetyl-CoA C-acyltransferase (octanoyl-CoA) (r) (ACACT4r), EC 2.3.1.16
   Acetyl-CoA + Octanoyl-CoA (n-C8:0CoA) <=> 3-Oxodecanoyl-CoA + CoA  (cytosol)
   Genes: ECDH1ME8569_RS11480 or ECDH1ME8569_RS19780 or WP_000531952.1 or ECDH1ME8569_RS12085 or WP_000438725.1

4. acetyl-CoA C-acyltransferase (decanoyl-CoA) (r) (ACACT5r), EC 2.3.1.16
   Acetyl-CoA + Decanoyl-CoA (n-C10:0CoA) <=> 3-Oxododecanoyl-CoA + CoA  (cytosol)
   Genes: ECDH1ME8569_RS12085 or WP_000531952.1 or ECDH1ME8569_RS19780 or ECDH1ME8569_RS11480 or WP_000438725.1

5. acetyl-CoA C-acyltransferase (dodecanoyl-CoA) (r) (ACACT6r), EC 2.3.1.16
   Acetyl-CoA + Dodecanoyl-CoA (n-C12:0CoA) <=> 3-Oxotetradecanoyl-CoA + CoA  (cytosol)
   Genes: ECDH1ME8569_RS11480 or WP_000531952.1 or ECDH1ME8569_RS19780 or ECDH1ME8569_RS12085 or WP_000438725.1

6. acetyl-CoA C-acyltransferase (tetradecanoyl-CoA) (r) (ACACT7r), EC 2.3.1.16
   Acetyl-CoA + Tetradecanoyl-CoA (n-C14:0CoA) <=> 3-oxopalmitoyl-CoA(4-) + CoA  (cytosol)
   Genes: WP_000438725.1 or WP_000531952.1 or ECDH1ME8569_RS19780 or ECDH1ME8569_RS11480 or ECDH1ME8569_RS12085

7. O-Acylcarnitine acylhydrolase (ACAH)
   H2O + O-Acylcarnitine <=> R total + L-Carnitine + H+  (cytosol)
   Genes: ECDH1ME8569_RS03885 or WP_000815435.1

8. crotonobetainyl-CoA: carnitine CoA transferase (CRNCBCT), EC 2.8.3.21
   L-Carnitine + crotonobetainyl-CoA <=> L-Carnitinyl-CoA + crotonobetaine  (cytosol)
   Genes: ECDH1ME8569_RS00200

9. Butyrobetainyl-CoA conversion to crotonobetainyl-CoA (BBTCOAOX)
   gamma-butyrobetainyl-CoA + NAD+ <=> crotonobetainyl-CoA + H+ + NADH  (cytosol)

10. Acylcoa Hydrolase, Cis, Cis-11, 14-Eicosadienoyl Coenzyme A (CE4843HYDc)
   cis,cis-11,14-eicosadienoyl-CoA + H2O => CoA + Cis,Cis-11,14-Eicosadienoic Acid + H+  (cytosol)
   Genes: ECDH1ME8569_RS11110 or ECDH1ME8569_RS01830

11. (13Z,16Z)-Docosadi-13,16-enoyl-CoA hydrolase (DCOAH)
   (13Z,16Z)-Docosadi-13,16-enoyl-CoA + H2O <=> CoA + 13,16-Docosadienoic acid + 2 H+  (cytosol)
   Genes: ECDH1ME8569_RS11110 or ECDH1ME8569_RS01830

12. fatty-acyl-ACP hydrolase (FA80ACPHi), EC 3.1.2.21
   H2O + Octanoyl-ACP (n-C8:0ACP) => acyl carrier protein + H+ + octanoate (n-C8:0)  (cytosol)
   Genes: ECDH1ME8569_RS01830 or ECDH1ME8569_RS11110

13. Acetyl Coenzyme A Acp Transacylase (ACOATA), EC 2.3.1.38
   acyl carrier protein + Acetyl-CoA <=> Acetyl-ACP + CoA  (cytosol)
   Genes: ECDH1ME8569_RS05505 and ECDH1ME8569_RS05525

14. fatty-acyl-ACP hydrolase (FAACPH)
   Decanoyl-ACP (n-C10:0ACP) + H2O <=> acyl carrier protein + caprate + H+  (cytosol)
   Genes: ECDH1ME8569_RS01830 or ECDH1ME8569_RS11110

15. Malonyl Coenzyme A-Acp Transacylase (MCOATA), EC 2.3.1.85
   acyl carrier protein + Malonyl-CoA <=> CoA + Malonyl-[acyl-carrier protein]  (cytosol)
   Genes: ECDH1ME8569_RS05510

16. (3S)-3-Hydroxyacyl-CoA:NAD+ oxidoreductase (HACLCOAOR)
   (S)-3-Hydroxyacyl-CoA + NAD+ <=> 3-Oxoacyl-CoA + H+ + NADH  (cytosol)
   Genes: ECDH1ME8569_RS19785 or ECDH1ME8569_RS12080

17. Palmitoyl Coenzyme A Hydrolase (HMR_0366), EC 3.1.2.2
   clupanodonyl CoA + H2O => clupanodonic acid + CoA + H+  (cytosol)
   Genes: ECDH1ME8569_RS11110 or ECDH1ME8569_RS01830

18. Palmitoyl Coenzyme A Hydrolase (HMR_0382), EC 3.1.2.2
   11Z,14Z,17Z-Eicosatrienoyl Coenzyme A + H2O => 11,14,17-Eicosatrienoic acid + CoA + H+  (cytosol)
   Genes: ECDH1ME8569_RS01830 or ECDH1ME8569_RS11110

19. Palmitoyl Coenzyme A Hydrolase (HMR_0414), EC 3.1.2.2
   adrenyl coenzyme A + H2O => adrenic acid + CoA + H+  (cytosol)
   Genes: ECDH1ME8569_RS01830 or ECDH1ME8569_RS11110

20. Palmitoyl-CoA:retinol O-acyltransferase (PCOAAT)
   O2 + Palmitoyl-CoA (n-C16:0CoA) + All-trans-Retinol => Retinyl Palmitate + CoA + H2O  (cytosol)
   Genes: ECDH1ME8569_RS11865 or WP_000086722.1

Genes: ECDH1ME8569_RS12085, ECDH1ME8569_RS11480, WP_000531952.1, ECDH1ME8569_RS19780, WP_000438725.1, WP_000656030.1, ECDH1ME8569_RS14620, WP_000786547.1, ECDH1ME8569_RS03885, WP_000815435.1, ECDH1ME8569_RS05505, ECDH1ME8569_RS05525, ECDH1ME8569_RS11110, ECDH1ME8569_RS01830, ECDH1ME8569_RS00200, ECDH1ME8569_RS19785, ECDH1ME8569_RS12080, ECDH1ME8569_RS05510, ECDH1ME8569_RS11865, WP_000086722.1